One subsystem of BF (cumbof/muODE), a genome-scale metabolic model of an organism or community that the file does not name: 10 reactions and 2 genes.

reaction | equation | compartment | EC | gene rule | PMID
(S)-malate:NAD+ oxidoreductase | NAD + L-Malate ⇌ H+ + NADH + Oxaloacetate | cytosol | 1.1.1.37 | CR626927_1_3689 | -
acetyl-CoA:oxaloacetate C-acetyltransferase (thioester-hydrolysing) | H2O + Acetyl-CoA + Oxaloacetate → H+ + CoA + Citrate | cytosol | 2.3.3.3, 2.3.3.16, 2.3.3.1 | - | -
citrate hydroxymutase | Citrate ⇌ Isocitrate | cytosol | 4.2.1.3 | CR626927_1_3483 | -
isocitrate hydro-lyase (cis-aconitate-forming) | Isocitrate ⇌ H2O + cis-Aconitate | cytosol | 4.2.1.3 | CR626927_1_3483 | -
citrate hydro-lyase (cis-aconitate-forming) | Citrate ⇌ H2O + cis-Aconitate | cytosol | 4.2.1.3 | CR626927_1_3483 | -
isocitrate hydro-lyase (cis-aconitate-forming) | D-threo-Isocitric acid ⇌ H2O + cis-Aconitate | cytosol | 4.2.1.3 | CR626927_1_3483 | -
isocitrate hydro-lyase (cis-aconitate-forming) | D-erythro-Isocitric acid ⇌ H2O + cis-Aconitate | cytosol | 4.2.1.3 | CR626927_1_3483 | -
citrate hydroxymutase | Citrate ⇌ D-threo-Isocitric acid | cytosol | 4.2.1.3 | CR626927_1_3483 | -
citrate hydroxymutase | Citrate ⇌ D-erythro-Isocitric acid | cytosol | 4.2.1.3 | CR626927_1_3483 | -
3-(3,5-Diiodo-4-hydroxyphenyl)lactate:NAD+ oxidoreductase | NAD + 3-(3,5-Diiodo-4-hydroxyphenyl)lactate ⇌ H+ + NADH + 3,5-Diiodo-4-hydroxyphenylpyruvate | cytosol | 1.1.1.37 | CR626927_1_3689 | -

Genes: CR626927_1_3689, CR626927_1_3483

Subsystem: glyoxylate cycle